Pyruvate Metabolism in an organism or community that the file does not name
Subsystem of iJL197 (jclachance/iJL208), a genome-scale metabolic model of an organism or community that the file does not name. It holds 3 reactions and 3 genes.

reaction | equation | compartment | EC | gene rule | PMID
acetate kinase | Acetate + ATP ⇌ Acetyl phosphate + ADP | cytosol | 2.7.2.1, 2.7.2.15 | ackA | -
phosphotransacetylase | Acetyl-CoA + Phosphate ⇌ Acetyl phosphate + Coenzyme A | cytosol | 2.3.1.8 | Mfl043 | -
L-lactate dehydrogenase | L-Lactate + Nicotinamide adenine dinucleotide ⇌ H+ + Nicotinamide adenine dinucleotide - reduced + Pyruvate | cytosol | 1.1.1.27 | ldh | -